A KEGG organism pathway
Organism: Rhinopithecus roxellana (golden snub-nosed monkey) (Eukaryotes > Animals > Mammals > Primates)
The steps and any description are KEGG's general ones. This genome's genes are matched to them by orthology.

Reactions
  epsilon-Caprolactone => 6-Hydroxyhexanoic acid. epsilon-Caprolactone + H2O <=> 6-Hydroxyhexanoic acid (R03751, EC 3.1.1.17). Catalysed by gluconolactonase: RGN (104664582).
  6-Hydroxyhexanoic acid => Adipate semialdehyde. 6-Hydroxyhexanoic acid + NADP+ <=> Adipate semialdehyde + NADPH + H+ (R05231, EC 1.1.1.2). Catalysed by alcohol dehydrogenase (NADP+): AKR1A1 (104662135).
  1-Hydroxymethylnaphthalene => 1-Naphthaldehyde. 1-Hydroxymethylnaphthalene + NAD+ <=> 1-Naphthaldehyde + NADH + H+ (R06917, EC 1.1.1.1). Catalysed by S-(hydroxymethyl)glutathione dehydrogenase / alcohol dehydrogenase: ADH5 (104664094).
  (2-Naphthyl)methanol => 2-Naphthaldehyde. (2-Naphthyl)methanol + NAD+ <=> 2-Naphthaldehyde + NADH + H+ (R06927, EC 1.1.1.1). Catalysed by S-(hydroxymethyl)glutathione dehydrogenase / alcohol dehydrogenase: ADH5.

Name of this pathway: Degradation of aromatic compounds - Rhinopithecus roxellana (golden snub-nosed monkey)
KEGG pathway rro01220
Class: Pathway map
